Lipids in an organism or community that the file does not name
Subsystem of SRR9222405.asm1 (Gibbons-Lab/2021_microbiome_course_data), a genome-scale metabolic model of an organism or community that the file does not name. It holds 10 reactions and 7 genes.
The model file names no subsystems; reactions are grouped by the subsystem or pathway that their identifiers have in BiGG, VMH, KEGG or MetaCyc, so a group may be only a fragment of its pathway.

1. Acetyl CoA C acyltransferase  decanoyl CoA (ACACT5r_1), EC 2.3.1.16
   Acetyl-CoA + Decanoyl CoA ⇌ 3-Oxododecanoyl-CoA + Coenzyme A  (cytosol)

2. Acetyl CoA C acyltransferase  dodecanoyl CoA (ACACT6r_1)
   Acetyl-CoA + Dodecanoyl CoA n C120CoA ⇌ 3-Oxotetradecanoyl-CoA + Coenzyme A  (cytosol)

3. Acyl CoA dehydrogenase  2 methylbutnoyl CoA (ACOAD20), EC 1.3.99.2
   2 2-Methylbutanoyl-CoA + O2 → 2 Trans-2-Methylbut-2-enoyl-CoA + 2 H2O  (cytosol)
   Genes: k141_367_75

4. Acyl CoA dehydrogenase  decanoyl CoA (ACOAD4_1), EC 1.3.99.3
   Decanoyl CoA + Nicotinamide adenine dinucleotide ⇌ Trans-Dec-2-enoyl-CoA + H+ + Nicotinamide adenine dinucleotide - reduced  (cytosol)
   Genes: k141_367_75

5. Acyl CoA dehydrogenase  dodecanoyl CoA (ACOAD5_1)
   Dodecanoyl CoA n C120CoA + Nicotinamide adenine dinucleotide ⇌ H+ + Nicotinamide adenine dinucleotide - reduced + Trans Dodec 2 enoyl CoA  (cytosol)
   Genes: k141_367_75

6. 3 hydroxyacyl CoA dehydratase  3 hydroxydodecanoyl CoA (ECOAH5_1), EC 4.2.1.17, 4.2.1.74
   (S)-3-Hydroxydodecanoyl-CoA ⇌ H2O + Trans Dodec 2 enoyl CoA  (cytosol)
   Genes: k141_595_2

7. Acyl-CoA dehydrogenase (hexadecanoyl-CoA) (ACOAD7)
   Nicotinamide adenine dinucleotide + Palmitoyl-CoA (n-C16:0CoA) ⇌ H+ + Trans-Hexadec-2-enoyl-CoA + Nicotinamide adenine dinucleotide - reduced  (cytosol)
   Genes: k141_367_75

8. 3 hydroxyacyl CoA dehydrogenase  acetoacetyl CoA (HACD1_1), EC 1.1.1.35
   Acetoacetyl-CoA + H+ + Nicotinamide adenine dinucleotide - reduced ⇌ S 3 Hydroxybutyryl CoA + Nicotinamide adenine dinucleotide  (cytosol)

9. 3 hydroxyacyl CoA dehydratase  3 hydroxybutanoyl CoA (ECOAH1_1), EC 4.2.1.150, 4.2.1.17, 4.2.1.55
   S 3 Hydroxybutyryl CoA ⇌ Crotonoyl-CoA + H2O  (cytosol)
   Genes: k141_595_2

10. B-ketoacyl synthetase (n-C14:0) (KAS2), EC 2.3.1.41
   Acetyl-CoA + 17 H+ + 6 Malonyl CoA + 12 Nicotinamide adenine dinucleotide phosphate - reduced → 6 CO2 + 7 Coenzyme A + 5 H2O + 12 Nicotinamide adenine dinucleotide phosphate + Tetradecanoate (n-C14:0)  (cytosol)
   Genes: (k141_207_5 and k141_219_8 and k141_414_23 and k141_453_94) or (k141_207_5 and k141_219_8 and k141_414_23 and k141_453_94 and k141_456_86)

Genes: k141_367_75, k141_595_2, k141_207_5, k141_219_8, k141_414_23, k141_453_94, k141_456_86